Glycolysis / Gluconeogenesis in Saccharomyces cerevisiae S288C
Subsystem of Results_151012_ethanol_0.25_iMM904_NADcorrected_1127_FTHFLm_YPEtoh_g_m_n_c (tlawrence3/Tasmanian-Devil), a genome-scale metabolic model of Saccharomyces cerevisiae S288C. It holds 12 reactions and 21 genes.
The model file names no subsystems; reactions are grouped by the subsystem or pathway that their identifiers have in BiGG, VMH, KEGG or MetaCyc, so a group may be only a fragment of its pathway.

1. Aldehyde dehydrogenase  acetylaldehyde  NAD   mitochondrial, EC 1.2.1.3, 1.2.1.5
   Acetaldehyde -> Acetate  (mitochondrion)
   Genes: ALD4

2. Enolase, EC 4.2.1.11
   D Glycerate 2 phosphate <-> Phosphoenolpyruvate  (cytosol)
   Genes: ERR2 or ENO1 or ENO2 or ERR1 or ERR3

3. Fructose-bisphosphate aldolase, EC 4.1.2.13
   D Fructose 1 6 bisphosphate <-> Dihydroxyacetone_phosphate + Glyceraldehyde 3 phosphate  (cytosol)
   Genes: FBA1

4. Triose-phosphate isomerase, EC 5.3.1.1
   Dihydroxyacetone_phosphate <-> Glyceraldehyde 3 phosphate  (cytosol)
   Genes: TPI1

5. Glyceraldehyde-3-phosphate dehydrogenase, EC 1.2.1.12, 1.2.1.59
   Glyceraldehyde 3 phosphate <-> 3 Phospho D glyceroyl phosphate  (cytosol)
   Genes: TDH1 or TDH2 or TDH3

6. Phosphoglycerate kinase, EC 2.7.2.3
   3 Phospho D glycerate <-> 3 Phospho D glyceroyl phosphate  (cytosol)
   Genes: PGK1

7. Fructose-bisphosphatase, EC 3.1.3.11
   D Fructose 1 6 bisphosphate -> D Fructose 6 phosphate  (cytosol)
   Genes: FBP1

8. Glucose 6 phosphate isomerase, EC 5.3.1.9
   beta D glucose 6 phosphate <-> D Fructose 6 phosphate  (cytosol)
   Genes: PGI1

9. Glucose-6-phosphate isomerase, EC 5.3.1.9
   D Glucose 6 phosphate <-> D Fructose 6 phosphate  (cytosol)
   Genes: PGI1

10. Hexokinase (D-glucose:ATP), EC 2.7.1.1, 2.7.1.2
   D_Glucose -> D Glucose 6 phosphate  (cytosol)
   Genes: HXK1 or HXK2 or GLK1

11. Malate dehydrogenase  peroxisomal, EC 1.1.1.299, 1.1.1.37
   L_Malate <-> Oxaloacetate  (peroxisome)
   Genes: MDH3

12. Phosphoglycerate mutase, EC 5.4.2.1, 5.4.2.11, 5.4.2.12
   D Glycerate 2 phosphate <-> 3 Phospho D glycerate  (cytosol)
   Genes: GPM1 or GPM2 or GPM3

Genes: ALD4, ERR2, ENO1, ENO2, ERR1, ERR3, FBA1, FBP1, PGI1, TDH1, TDH2, TDH3, HXK1, HXK2, GLK1, MDH3, PGK1, GPM1, GPM2, GPM3, TPI1